TCAcyclevariationIV in an organism or community that the file does not name
Subsystem of Core_model_1_0_0_alpha (Toepfer-Lab/C3-C4_spectrum), a genome-scale metabolic model of an organism or community that the file does not name. It holds 3 reactions.

1. ISOCITDEH-RXN:Isocitrate dehydrogenase (NADP+), EC 1.1.1.42
   NADP + THREO-DS-ISO-CITRATE <-> 2-KETOGLUTARATE + CARBON-DIOXIDE + NADPH  (cytoplasm)

2. ISOCITDEH-RXN:Isocitrate dehydrogenase (NADP+), EC 1.1.1.42
   THREO-DS-ISO-CITRATE + NADP <-> NADPH + CARBON-DIOXIDE + 2-KETOGLUTARATE  (mitochondrion)

3. ISOCITDEH-RXN:Isocitrate dehydrogenase (NADP+), EC 1.1.1.42
   THREO-DS-ISO-CITRATE + NADP <-> CARBON-DIOXIDE + 2-KETOGLUTARATE + NADPH  (peroxisome)